One subsystem of S5_Dataset_SDH_Coupling (fcentler/microbialSim), a genome-scale metabolic model of an organism or community that the file does not name: 5 reactions and 14 genes.

1. L-Phenylalanine:2-oxoglutarate aminotransferase, EC 2.6.1.1, 2.6.1.5, 2.6.1.9, 2.6.1.57
   2-Oxoglutarate + L-Phenylalanine ⇌ L-Glutamate + Phenylpyruvate  (cytoplasm)
   Genes: Sfum_1171 or Sfum_1665 or Sfum_3898 or Sfum_4053 or Sfum_2015 or Sfum_2116

2. N-Benzoylglycine amidohydrolase, EC 3.5.1.32
   Glycine + Benzoate ⇌ H2O + Hippurate  (cytoplasm)
   Genes: Sfum_1222

3. phenylpropanoate:NAD+ delta2-oxidoreductase, EC 1.3.1.31
   NADH + H+ + trans-Cinnamate → NAD+ + Phenylpropanoate  (cytoplasm)
   Genes: Sfum_3142

4. Phenylacetate:CoA ligase, EC 6.2.1.30
   ATP + CoA + Phenylacetic acid ⇌ Diphosphate + AMP + H+ + Phenylacetyl-CoA  (cytoplasm)
   Genes: Sfum_0379 or Sfum_0382 or Sfum_1676 or Sfum_1683 or Sfum_4085

5. Phenylethylalcohol:NAD+ oxidoreductase, EC 1.1.1.90
   NAD+ + Phenylethyl alcohol ⇌ NADH + H+ + Phenylacetaldehyde  (cytoplasm)
   Genes: Sfum_0304

Subsystem: Phenylalanine metabolism